Model Exported from COBRA Toolbox (emilpaulitz/PCM), a genome-scale metabolic model of an organism or community that the file does not name: subsystems with one or two reactions (part 2 of 2)

MetaCyc:tetrahydrofolate biosynthesis II
- Glutamine + H+, proton + Chorismate => Glutamate + 4-Amino-4-deoxychorismate in the chloroplast. chorismate:L-glutamine aminotransferase; 2.6.1.85, encoded by ATZin9_2G29380.
- 4-Amino-4-deoxychorismate => Pyruvate + H+, proton + 4-Aminobenzoate; p-ABA in the chloroplast. 4-amino-4-deoxychorismate pyruvate-lyase; 4.1.3.38, encoded by (At3g55870 and ATZin9_2G30110 and ATZin9_5G56190) or (At5g05730 and ATZin9_2G30110 and ATZin9_5G56190).

MetaCyc:adenine and adenosine salvage II
- Diphosphate, Pyrophosphate + Adenosine 5-monophosphate <=> 5-Phosphoribosyl 1-pyrophosphate + Adenine in the chloroplast. AMP:diphosphate phospho-D-ribosyltransferase (EC 2.4.2.7), encoded by At1g27450.

MetaCyc:S-methyl-5-thio-alpha-D-ribose 1-phosphate degradation I
- H2O, water + 2-Oxoglutaramate => Ammonia + alpha-Ketoglutarate, 2-Oxoglutarate + H+, proton in the chloroplast. 2-oxoglutaramate amidohydrolase (EC 3.5.1.111, 3.5.1.3), encoded by At5g12040. Imported from aragem model, gpr from Uniprot

MetaCyc:ethanol degradation II
- H2O, water + NAD+ + Acetaldehyde => NADH + Acetate + 2 H+, proton in the chloroplast. acetaldehyde:NAD+ oxidoreductase (EC 1.2.1.3, 1.2.1.5), encoded by At4g34240. Imported from aragem model, gpr from Uniprot

MetaCyc:3-(4-hydroxyphenyl)pyruvate biosynthesis
- alpha-Ketoglutarate, 2-Oxoglutarate + H+, proton + L-Tyrosine <=> Glutamate + 3-(4-Hydroxyphenyl)pyruvate in the chloroplast. L-tyrosine:2-oxoglutarate aminotransferase (EC 2.6.1.1, 2.6.1.9), encoded by At1g71920 or At2g22250 or At4g31990 or At5g10330 or At5g11520.

MetaCyc:L-tyrosine degradation I
- alpha-Ketoglutarate, 2-Oxoglutarate + H+, proton + L-Tyrosine <=> Glutamate + 3-(4-Hydroxyphenyl)pyruvate in the chloroplast. L-tyrosine:2-oxoglutarate aminotransferase (EC 2.6.1.1, 2.6.1.9), encoded by At1g71920 or At2g22250 or At4g31990 or At5g10330 or At5g11520.
- O2, oxygen + 3-(4-Hydroxyphenyl)pyruvate => CO2, carbon dioxide + Homogentisate in the chloroplast. 4-hydroxyphenylpyruvate:oxygen oxidoreductase (hydroxylating,decarboxylating); 1.13.11.27, encoded by At1g06570.

MetaCyc:gamma-glutamyl cycle
- H2O, water + Cys-Gly => Glycine + Cysteine in the chloroplast. L-cysteinylglycine dipeptidase (EC 3.4.11.1, 3.4.11.2, 3.4.11.23, 3.4.13.-), encoded by At4g30910 or At4g30920. Imported from aragem model, gpr from Uniprot

MetaCyc:glutathione degradation
- H2O, water + Cys-Gly => Glycine + Cysteine in the chloroplast. L-cysteinylglycine dipeptidase (EC 3.4.11.1, 3.4.11.2, 3.4.11.23, 3.4.13.-), encoded by At4g30910 or At4g30920. Imported from aragem model, gpr from Uniprot

MetaCyc:pyrimidine salvage pathway
- Guanosine triphosphate + Uridine => Guanosine diphosphate + H+, proton + Uridine 5-phosphate in the chloroplast. GTP:uridine 5'-phosphotransferase (EC 2.7.1.48), encoded by At3g27190 or At5g40870. Imported from aragem model, gpr from Uniprot
- Diphosphate, Pyrophosphate + Uridine 5-phosphate <=> Uracil + 5-Phosphoribosyl 1-pyrophosphate in the chloroplast. UMP:diphosphate phospho-alpha-D-ribosyltransferase (EC 2.4.2.9), encoded by At3g53900.

MetaCyc:myo-inositol biosynthesis
- D-Glucose 6-phosphate => 1D-myo-Inositol 3-phosphate in the chloroplast. 1D-myo-inositol-3-phosphate lyase (isomerizing) (EC 5.5.1.4), no gene assigned.
- H2O, water + 1D-myo-Inositol 3-phosphate => Orthophosphate + 2 H+, proton + myo-Inositol in the chloroplast. 1D-myo-inositol 3-phosphate phosphohydrolase (EC 3.1.3.25), encoded by At1g31190 or At4g39120. Imported from aragem model, gpr from Uniprot

MetaCyc:guanosine deoxyribonucleotides de novo biosynthesis I
- Adenosine 5-triphosphate + H+, proton + dGDP => Adenosine 5-diphosphate + dGTP in the chloroplast. ATP:dGDP phosphotransferase (EC 2.7.4.6), encoded by At4g11010 or At4g23900 or At5g63310.

MetaCyc:methylglyoxal degradation I
- (R)-S-Lactoylglutathione <=> Glutathione + H+, proton + Methylglyoxal in the chloroplast. (R)-S-Lactoylglutathione methylglyoxal-lyase (isomerizing) (EC 4.4.1.5), encoded by At1g67280.

MetaCyc:methylglyoxal degradation VIII
- (R)-S-Lactoylglutathione <=> Glutathione + H+, proton + Methylglyoxal in the chloroplast. (R)-S-Lactoylglutathione methylglyoxal-lyase (isomerizing) (EC 4.4.1.5), encoded by At1g67280.

MetaCyc:glycine betaine biosynthesis III (plants)
- H2O, water + NAD+ + Betaine aldehyde <=> NADH + 2 H+, proton + Betaine in the chloroplast. p-cumic alcohol:NAD+ oxidoreductase (EC 1.2.1.8), encoded by At1g74920. Imported from aragem model, gpr from Uniprot

MetaCyc:hydroxymethylpyrimidine salvage
- Adenosine 5-triphosphate + H+, proton + 4-Amino-5-hydroxymethyl-2-methylpyrimidine => Adenosine 5-diphosphate + 4-Amino-2-methyl-5-(phosphooxymethyl)pyrimidine in the chloroplast. ATP:4-amino-5-hydroxymethyl-2-methylpyrimidine 5-phosphotransferase (EC 2.7.1.49), encoded by At1g22940. Imported from aragem model, gpr from Uniprot
- Adenosine 5-triphosphate + 4-Amino-2-methyl-5-(phosphooxymethyl)pyrimidine => Adenosine 5-diphosphate + 2 H+, proton + 4-Amino-5-hydroxymethyl-2-methylpyrimidine diphosphate in the chloroplast. ATP:4-amino-2-methyl-5-phosphomethylpyrimidine phosphotransferase (EC 2.7.4.7), no gene assigned. Imported from aragem model, gpr from Uniprot

MetaCyc:4-amino-2-methyl-5-diphosphomethylpyrimidine biosynthesis I
- S-Adenosylmethionine + 5-Aminoimidazole ribonucleotide <=> Formate + L-Methionine + H+, proton + 5'-Deoxyadenosine + 4-Amino-2-methyl-5-(phosphooxymethyl)pyrimidine + CO in the chloroplast. 5-amino-1-(5-phospho-D-ribosyl)imidazole formate-lyase (decarboxylating, 4-amino-2-methyl-5-phosphomethylpyrimidine-forming) (EC 4.1.99.17), encoded by At2g29630.
- Adenosine 5-triphosphate + 4-Amino-2-methyl-5-(phosphooxymethyl)pyrimidine => Adenosine 5-diphosphate + 2 H+, proton + 4-Amino-5-hydroxymethyl-2-methylpyrimidine diphosphate in the chloroplast. ATP:4-amino-2-methyl-5-phosphomethylpyrimidine phosphotransferase (EC 2.7.4.7), no gene assigned. Imported from aragem model, gpr from Uniprot

MetaCyc:selenate reduction
- Adenosine 5-triphosphate + H+, proton + Selenate => Diphosphate, Pyrophosphate + Adenylyl selenate in the chloroplast. ATP:selenate adenylyltransferase (EC 2.7.7.4), encoded by At1g19920 or At3g22890 or At4g14680 or At5g43780. Imported from aragem model, gpr from Uniprot

Carotenoid biosynthesis
- 7,9,7',9'-tetracis-Lycopene => Lycopene in the chloroplast. 7,9,7',9'-tetracis-lycopene cis-trans-isomerase (EC 5.2.1.13), encoded by At1g06820. Imported from aragem model, gpr from Uniprot

MetaCyc:trans-lycopene biosynthesis II (oxygenic phototrophs and green sulfur bacteria)
- 7,9,7',9'-tetracis-Lycopene => Lycopene in the chloroplast. 7,9,7',9'-tetracis-lycopene cis-trans-isomerase (EC 5.2.1.13), encoded by At1g06820. Imported from aragem model, gpr from Uniprot
- 9,15,9'-tricis-zeta-Carotene <=> 9,9'-dicis-zeta-Carotene in the chloroplast. 9,15,9'-tricis-zeta-carotene cis-trans-isomerase (EC 5.2.1.12), encoded by At1g10830.

MetaCyc:nonaprenyl diphosphate biosynthesis I
- 3 H+, proton + 7 [PR0101] Isopentenyl_diphosphate + Geranyl_diphosphate => 7 Diphosphate, Pyrophosphate + all-trans-Nonaprenyl diphosphate in the chloroplast. geranyl-diphosphate:isopentenyl-diphosphate transtransferase (adding 7 isopentenyl units) (EC 2.5.1.84), no gene assigned. Imported from aragem model, gpr from Uniprot

MetaCyc:nonaprenyl diphosphate biosynthesis II
- 3 H+, proton + 5 [PR0101] Isopentenyl_diphosphate + Geranylgeranyl_diphosphate => 5 Diphosphate, Pyrophosphate + all-trans-Nonaprenyl diphosphate in the chloroplast. geranylgeranyl-diphosphate:isopentenyl-diphosphate transtransferase (adding 5 isopentenyl units; 2.5.1.85, encoded by At1g17050 or At1g78510.

MetaCyc:L-arginine degradation I (arginase pathway)
- H2O, water + L-Arginine <=> L-Ornithine + Urea in the chloroplast. L-arginine amidinohydrolase (EC 3.5.3.1), encoded by At4g08870. Imported from aragem model, gpr from Uniprot
- alpha-Ketoglutarate, 2-Oxoglutarate + L-Ornithine + H+, proton <=> Glutamate + L-glutamic in the chloroplast. L-ornithine:2-oxo-acid aminotransferase (EC 2.6.1.13), no gene assigned. Evidence and GPR from Uniprot or BRENDA

MetaCyc:putrescine biosynthesis III
- H2O, water + L-Arginine <=> L-Ornithine + Urea in the chloroplast. L-arginine amidinohydrolase (EC 3.5.3.1), encoded by At4g08870. Imported from aragem model, gpr from Uniprot

MetaCyc:salicylate biosynthesis I
- 2 H+, proton + Chorismate <=> Isochorismate in the chloroplast. chorismate hydroxymutase (EC 5.4.4.2), encoded by At1g18870 or At1g74710.

MetaCyc:salicylate biosynthesis II
- 2 H+, proton + Chorismate <=> Isochorismate in the chloroplast. chorismate hydroxymutase (EC 5.4.4.2), encoded by At1g18870 or At1g74710.

Salicylic acid biosynthesis
- 2 H+, proton + Chorismate <=> Isochorismate in the chloroplast. chorismate hydroxymutase (EC 5.4.4.2), encoded by At1g18870 or At1g74710.
- Isochorismate [chloroplast] => Isochorismate [cytosol]. Isochorismate transporter, precursor for SA production, no gene assigned.

MetaCyc:trehalose biosynthesis I
- UDP-Glucose + D-Glucose 6-phosphate => Uridine diphosphate + H+, proton + alpha,alpha'-Trehalose 6-phosphate in the chloroplast. UDP-glucose:D-glucose-6-phosphate 1-alpha-D-glucosyltransferase (EC 2.4.1.15), no gene assigned. Evidence and GPR from Uniprot or BRENDA
- H2O, water + alpha,alpha'-Trehalose 6-phosphate => Orthophosphate + 2 H+, proton + alpha,alpha-Trehalose in the chloroplast. trehalose-6-phosphate phosphohydrolase (EC 3.1.3.12), no gene assigned. Imported from aragem model, gpr from Uniprot

MetaCyc:pyrimidine nucleobases salvage I
- Diphosphate, Pyrophosphate + Uridine 5-phosphate <=> Uracil + 5-Phosphoribosyl 1-pyrophosphate in the chloroplast. UMP:diphosphate phospho-alpha-D-ribosyltransferase (EC 2.4.2.9), encoded by At3g53900.

MetaCyc:putrescine biosynthesis I
- L-Arginine => CO2, carbon dioxide + Agmatine in the chloroplast. L-arginine carboxy-lyase (agmatine-forming) (EC 4.1.1.19), encoded by At2g16500 or At4g34710. Imported from aragem model, gpr from Uniprot
- H2O, water + Agmatine => Urea + Putrescine in the chloroplast. agmatine amidinohydrolase (EC 3.5.3.11), encoded by At4g08870. Imported from aragem model, gpr from Uniprot

MetaCyc:putrescine biosynthesis II
- L-Arginine => CO2, carbon dioxide + Agmatine in the chloroplast. L-arginine carboxy-lyase (agmatine-forming) (EC 4.1.1.19), encoded by At2g16500 or At4g34710. Imported from aragem model, gpr from Uniprot

MetaCyc:homocysteine and cysteine interconversion
- Cysteine + O-Succinyl-L-homoserine <=> Cystathionine + Succinate in the chloroplast. O-succinyl-L-homoserine succinate-lyase (adding cysteine) (EC 2.5.1.48), no gene assigned. Imported from aragem model, gpr from Uniprot
- Serine + Homocysteine <=> H2O, water + Cystathionine in the chloroplast. L-serine hydro-lyase (adding homocysteine; L-cystathionine-forming) (EC 4.2.1.22), no gene assigned. Evidence and GPR from Uniprot or BRENDA

MetaCyc:acetyl-CoA biosynthesis from citrate
- Adenosine 5-triphosphate + CoA + Citrate => Adenosine 5-diphosphate + Orthophosphate + [FA0705] CoA 2:0 [Acetyl coenzyme A] + Oxaloacetate in the chloroplast. acetyl-CoA:oxaloacetate C-acetyltransferase [(pro-S)-carboxymethyl-forming, ADP-phosphorylating] (EC 2.3.3.8), no gene assigned. Imported from aragem model, gpr from Uniprot

MetaCyc:sulfite oxidation IV (sulfite oxidase)
- H2O, water + O2, oxygen + Sulfite => Hydrogen peroxide + Sulfate in the chloroplast. sulfite:oxygen oxidoreductase (EC 1.8.3.1), no gene assigned. Imported from aragem model, gpr from Uniprot

MetaCyc:1D-myo-inositol hexakisphosphate biosynthesis III (Spirodela polyrrhiza)
- D-Glucose 6-phosphate => 1D-myo-Inositol 3-phosphate in the chloroplast. 1D-myo-inositol-3-phosphate lyase (isomerizing) (EC 5.5.1.4), no gene assigned.
- Adenosine 5-triphosphate + H+, proton + myo-Inositol => Adenosine 5-diphosphate + 1D-myo-Inositol 3-phosphate in the chloroplast. ATP:1D-myo-inositol 3-phosphotransferase; (EC 2.7.1.64), no gene assigned. Evidence and GPR from Uniprot or BRENDA

MetaCyc:pyrimidine deoxyribonucleosides salvage
- H2O, water + H+, proton + Deoxycytidine => Ammonia + Deoxyuridine in the chloroplast. deoxycytidine aminohydrolase (EC 3.5.4.5), no gene assigned. Evidence and GPR from Uniprot or BRENDA
- Adenosine 5-triphosphate + H+, proton + Deoxyuridine => Adenosine 5-diphosphate + dUMP in the chloroplast. ATP:deoxyuridine 5'-phosphotransferase (EC 2.7.1.145, 2.7.1.21), no gene assigned. Imported from aragem model, gpr from Uniprot

Benzoate degradation
- NAD+ + CoA + Acetaldehyde <=> NADH + [FA0705] CoA 2:0 [Acetyl coenzyme A] + H+, proton in the chloroplast. acetaldehyde:NAD+ oxidoreductase (CoA-acetylating) (EC 1.2.1.10), no gene assigned. Imported from aragem model, gpr from Uniprot

Degradation of aromatic compounds
- NAD+ + CoA + Acetaldehyde <=> NADH + [FA0705] CoA 2:0 [Acetyl coenzyme A] + H+, proton in the chloroplast. acetaldehyde:NAD+ oxidoreductase (CoA-acetylating) (EC 1.2.1.10), no gene assigned. Imported from aragem model, gpr from Uniprot

Dioxin degradation
- NAD+ + CoA + Acetaldehyde <=> NADH + [FA0705] CoA 2:0 [Acetyl coenzyme A] + H+, proton in the chloroplast. acetaldehyde:NAD+ oxidoreductase (CoA-acetylating) (EC 1.2.1.10), no gene assigned. Imported from aragem model, gpr from Uniprot

Xylene degradation
- NAD+ + CoA + Acetaldehyde <=> NADH + [FA0705] CoA 2:0 [Acetyl coenzyme A] + H+, proton in the chloroplast. acetaldehyde:NAD+ oxidoreductase (CoA-acetylating) (EC 1.2.1.10), no gene assigned. Imported from aragem model, gpr from Uniprot

Ascorbate and aldarate metabolism
- 2 Glutathione + Dehydroascorbate => Ascorbate + Glutathione disulfide in the chloroplast. glutathione:dehydroascorbate oxidoreductase (EC 1.8.5.1), encoded by At5g16710. Imported from aragem model, gpr from Uniprot
- O2, oxygen + 2 Ascorbate => 2 H2O, water + 2 Dehydroascorbate in the chloroplast. L-ascorbate:oxygen oxidoreductase (EC 1.10.3.3), no gene assigned. Imported from aragem model, gpr from Uniprot

MetaCyc:L-alanine degradation II (to D-lactate)
- H2O, water + NAD+ + Glutamate <=> NADH + Ammonia + alpha-Ketoglutarate, 2-Oxoglutarate + H+, proton in the chloroplast. L-glutamate:NAD+ oxidoreductase (deaminating) (EC 1.4.1.14, 1.4.1.2, 1.4.1.3), encoded by At5g53460. Imported from aragem model, gpr from Uniprot

MetaCyc:L-glutamate degradation I
- H2O, water + NAD+ + Glutamate <=> NADH + Ammonia + alpha-Ketoglutarate, 2-Oxoglutarate + H+, proton in the chloroplast. L-glutamate:NAD+ oxidoreductase (deaminating) (EC 1.4.1.14, 1.4.1.2, 1.4.1.3), encoded by At5g53460. Imported from aragem model, gpr from Uniprot

MetaCyc:phytochromobilin biosynthesis
- 3 O2, oxygen + 8 H+, proton + 6 Reduced ferredoxin + Heme => 3 H2O, water + 6 Oxidized ferredoxin + Fe2+ + CO + Biliverdin in the chloroplast. protoheme,reduced ferredoxin:oxygen oxidoreductase (alpha-methene-oxidizing, hydroxylating) (EC 1.14.15.20), no gene assigned. Imported from aragem model, gpr from Uniprot
- 4 H+, proton + 2 Reduced ferredoxin + Biliverdin => 2 Oxidized ferredoxin + (3Z)-Phytochromobilin in the chloroplast. (3Z)-phytochromobilin:ferredoxin oxidoreductase (EC 1.3.7.4), encoded by At3g09150. Evidence and GPR from Uniprot or BRENDA

Tryptophan metabolism
- [FA0705] CoA 2:0 [Acetyl coenzyme A] + Serotonin => CoA + N-Acetylserotonin in the chloroplast. acetyl-CoA:aralkylamine N-acetyltransferase (EC 2.3.1.87), encoded by At1g26220 or At1g32070. Imported from aragem model, gpr from Uniprot

MetaCyc:monoterpene biosynthesis
- Geranyl_diphosphate => Diphosphate, Pyrophosphate + (S)-Limonene in the chloroplast. geranyl-diphosphate diphosphate-lyase [cyclizing; (4S)-limonene-forming] (EC 4.2.3.16), no gene assigned. Imported from aragem model, gpr from Uniprot

Monoterpenoid biosynthesis
- Geranyl_diphosphate => Diphosphate, Pyrophosphate + (S)-Limonene in the chloroplast. geranyl-diphosphate diphosphate-lyase [cyclizing; (4S)-limonene-forming] (EC 4.2.3.16), no gene assigned. Imported from aragem model, gpr from Uniprot
- H2O, water + Geranyl_diphosphate => Diphosphate, Pyrophosphate + (+)-Linalool in the chloroplast. geranyl-diphosphate diphosphate-lyase [(3S)-linalool-forming] (EC 4.2.3.25), encoded by At1g61680. Evidence and GPR from Uniprot or BRENDA

MetaCyc:ent-kaurene biosynthesis I
- ent-Copalyl diphosphate => Diphosphate, Pyrophosphate + 3 H+, proton + ent-Kaurene in the chloroplast. ent-copalyl-diphosphate diphosphate-lyase (EC 4.2.3.19), encoded by At1g79460. Imported from aragem model, gpr from Uniprot
- 3 H+, proton + Geranylgeranyl_diphosphate => ent-Copalyl diphosphate in the chloroplast. ent-copalyl-diphosphate lyase (EC 5.5.1.13), encoded by At4g02780. Imported from aragem model, gpr from Uniprot

MetaCyc:D-serine degradation
- Dehydroalanine => 2-Iminopropanoate in the chloroplast. R11100 (EC 4.1.99.1, 4.1.99.2, 4.3.1.17, 4.3.3.8), no gene assigned. Evidence and GPR from Uniprot or BRENDA
- H2O, water + 2-Iminopropanoate => Ammonia + Pyruvate in the chloroplast. 2-iminopropanoate aminohydrolase (EC 3.5.99.10, 4.1.99.1, 4.1.99.2, 4.3.1.17), no gene assigned. Evidence and GPR from Uniprot or BRENDA

MetaCyc:NADH repair (eukaryotes)
- Adenosine 5-triphosphate + (6S)-6beta-Hydroxy-1,4,5,6-tetrahydronicotinamide-adenine dinucleotide => NADH + Adenosine 5-diphosphate + Orthophosphate + 3 H+, proton in the chloroplast. (6S)-6beta-hydroxy-1,4,5,6-tetrahydronicotinamide-adenine dinucleotide hydro-lyase (ATP-hydrolysing, NADH-forming) (EC 4.2.1.93), encoded by At5g19150. Evidence and GPR from Uniprot or BRENDA

MetaCyc:NADPH repair (eukaryotes)
- Adenosine 5-triphosphate + (6S)-6beta-Hydroxy-1,4,5,6-tetrahydronicotinamide-adenine dinucleotide phosphate => NADPH + Adenosine 5-diphosphate + Orthophosphate + H+, proton in the chloroplast. (6S)-6beta-hydroxy-1,4,5,6-tetrahydronicotinamide-adenine-dinucleotide-phosphate hydro-lyase (ATP-hydrolysing; NADPH-forming) (EC 4.2.1.93), encoded by At5g19150. Evidence and GPR from Uniprot or BRENDA

MetaCyc:L-methionine degradation I (to L-homocysteine)
- H2O, water + Adenosine 5-triphosphate + L-Methionine => Orthophosphate + Diphosphate, Pyrophosphate + S-Adenosylmethionine in the chloroplast. ATP:L-methionine S-adenosyltransferase (EC 2.5.1.6), no gene assigned. Evidence and GPR from Uniprot or BRENDA
- H2O, water + Adenosylhomocysteine => Homocysteine + Adenosine in the chloroplast. S-adenosyl-L-homocysteine hydrolase (EC 3.13.2.1), no gene assigned. Evidence and GPR from Uniprot or BRENDA

MetaCyc:S-adenosyl-L-methionine biosynthesis
- H2O, water + Adenosine 5-triphosphate + L-Methionine => Orthophosphate + Diphosphate, Pyrophosphate + S-Adenosylmethionine in the chloroplast. ATP:L-methionine S-adenosyltransferase (EC 2.5.1.6), no gene assigned. Evidence and GPR from Uniprot or BRENDA

MetaCyc:ethene biosynthesis I (plants)
- H2O, water + Adenosine 5-triphosphate + L-Methionine => Orthophosphate + Diphosphate, Pyrophosphate + S-Adenosylmethionine in the chloroplast. ATP:L-methionine S-adenosyltransferase (EC 2.5.1.6), no gene assigned. Evidence and GPR from Uniprot or BRENDA

MetaCyc:adenine and adenosine salvage VI
- Adenosine 5-triphosphate + Adenosine => Adenosine 5-diphosphate + Adenosine 5-monophosphate + H+, proton in the chloroplast. ATP:adenosine 5'-phosphotransferase (EC 2.7.1.20), no gene assigned. Evidence and GPR from Uniprot or BRENDA

MetaCyc:UTP and CTP dephosphorylation I
- H2O, water + Cytidine 5-monophosphate => Orthophosphate + Cytidine in the chloroplast. cytidine-5'-monophosphate phosphohydrolase (EC 3.1.3.5, 3.1.3.91), no gene assigned. Evidence and GPR from Uniprot or BRENDA
- H2O, water + Uridine 5-phosphate => Orthophosphate + Uridine in the chloroplast. uridine 5'-monophosphate phosphohydrolase (EC 3.1.3.5), no gene assigned. Evidence and GPR from Uniprot or BRENDA

MetaCyc:L-ornithine biosynthesis II
- alpha-Ketoglutarate, 2-Oxoglutarate + L-Ornithine + H+, proton <=> Glutamate + L-glutamic in the chloroplast. L-ornithine:2-oxo-acid aminotransferase (EC 2.6.1.13), no gene assigned. Evidence and GPR from Uniprot or BRENDA

MetaCyc:adenosine nucleotides degradation I
- H2O, water + Adenosine 5-monophosphate + H+, proton => Ammonia + Inosine 5-Monophosphate in the chloroplast. AMP aminohydrolase (EC 3.5.4.17, 3.5.4.6), no gene assigned. Evidence and GPR from Uniprot or BRENDA
- H2O, water + NAD+ + H+, proton + Inosine 5-Monophosphate <=> NADH + Xanthosine 5'-phosphate in the chloroplast. IMP:NAD+ oxidoreductase (EC 1.1.1.205), no gene assigned. Evidence and GPR from Uniprot or BRENDA

MetaCyc:guanosine nucleotides degradation I
- H2O, water + GMP => Orthophosphate + 2 H+, proton + Guanosine in the chloroplast. guanosine 5'-monophosphate phosphohydrolase (EC 3.1.3.5), no gene assigned. Evidence and GPR from Uniprot or BRENDA

MetaCyc:guanosine nucleotides degradation II
- H2O, water + GMP => Orthophosphate + 2 H+, proton + Guanosine in the chloroplast. guanosine 5'-monophosphate phosphohydrolase (EC 3.1.3.5), no gene assigned. Evidence and GPR from Uniprot or BRENDA

MetaCyc:hexaprenyl diphosphate biosynthesis
- 3 H+, proton + 3 [PR0101] Isopentenyl_diphosphate + [PR010301] trans_trans-Farnesyl_diphosphate => 3 Diphosphate, Pyrophosphate + all-trans-Hexaprenyl diphosphate in the chloroplast. (2E,6E)-farnesyl-diphosphate:isopentenyl-diphosphate farnesyltranstransferase (adding 3 isopentenyl units) (EC 2.5.1.83), no gene assigned. Evidence and GPR from Uniprot or BRENDA

MetaCyc:heptaprenyl diphosphate biosynthesis
- 3 H+, proton + 4 [PR0101] Isopentenyl_diphosphate + [PR010301] trans_trans-Farnesyl_diphosphate => 4 Diphosphate, Pyrophosphate + all-trans-Heptaprenyl diphosphate in the chloroplast. (2E,6E)-farnesyl-diphosphate:isopentenyl-diphosphate farnesyltranstransferase (adding 4 isopentenyl units) (EC 2.5.1.30), no gene assigned. Evidence and GPR from Uniprot or BRENDA

MetaCyc:plastoquinol-9 biosynthesis I
- O2, oxygen + 3-(4-Hydroxyphenyl)pyruvate => CO2, carbon dioxide + Homogentisate in the chloroplast. 4-hydroxyphenylpyruvate:oxygen oxidoreductase (hydroxylating,decarboxylating); 1.13.11.27, encoded by At1g06570.

MetaCyc:octaprenyl diphosphate biosynthesis
- 3 H+, proton + 5 [PR0101] Isopentenyl_diphosphate + [PR010301] trans_trans-Farnesyl_diphosphate => 5 Diphosphate, Pyrophosphate + all-trans-Octaprenyl diphosphate in the chloroplast. (2E,6E)-farnesyl-diphosphate:isopentenyl-diphosphate farnesyltranstransferase (adding 5 isopentenyl units) (EC 2.5.1.90), no gene assigned. Evidence and GPR from Uniprot or BRENDA

MetaCyc:pyrimidine deoxyribonucleotides dephosphorylation
- H2O, water + H+, proton + dUTP => Diphosphate, Pyrophosphate + dUMP in the chloroplast. dUTP nucleotidohydrolase (EC 3.6.1.23), no gene assigned. Evidence and GPR from Uniprot or BRENDA

MetaCyc:pyrimidine ribonucleosides salvage II
- H2O, water + H+, proton + Cytidine => Ammonia + Uridine in the chloroplast. cytidine aminohydrolase (EC 3.5.4.5), no gene assigned. Evidence and GPR from Uniprot or BRENDA

MetaCyc:urea degradation II
- H2O, water + 2 H+, proton + Urea => CO2, carbon dioxide + 2 Ammonia in the chloroplast. urea amidohydrolase (EC 3.5.1.5), no gene assigned. Evidence and GPR from Uniprot or BRENDA

MetaCyc:pseudouridine degradation
- Adenosine 5-triphosphate + H+, proton + Pseudouridine => Adenosine 5-diphosphate + Pseudouridine 5'-phosphate in the chloroplast. ATP:pseudouridine 5'-phosphotransferase (EC 2.7.1.83), no gene assigned. Evidence and GPR from Uniprot or BRENDA
- 2 H+, proton + Uracil + D-Ribose 5-phosphate <=> H2O, water + Pseudouridine 5'-phosphate in the chloroplast. uracil hydro-lyase (adding D-ribose 5-phosphate;pseudouridine-5'-phosphate-forming) (EC 4.2.1.70), no gene assigned. Evidence and GPR from Uniprot or BRENDA

MetaCyc:GDP-L-fucose biosynthesis I (from GDP-D-mannose)
- GDP-mannose => H2O, water + GDP-4-dehydro-6-deoxy-D-mannose in the chloroplast. GDP-alpha-D-mannose 4,6-hydro-lyase (GDP-4-dehydro-alpha-D-rhamnose-forming); (EC 4.2.1.47), encoded by At5g66280. Evidence and GPR from Uniprot or BRENDA

MetaCyc:L-asparagine degradation I
- H2O, water + L-Asparagine => Ammonia + Aspartate in the chloroplast. L-asparagine amidohydrolase (EC 3.5.1.1, 3.5.1.38, 3.5.5.4), no gene assigned. Evidence and GPR from Uniprot or BRENDA

MetaCyc:guanine and guanosine salvage III
- Adenosine 5-triphosphate + H+, proton + Guanosine => Adenosine 5-diphosphate + GMP in the chloroplast. ATP:guanosine 5'-phosphotransferase (EC 2.7.1.73), no gene assigned. Evidence and GPR from Uniprot or BRENDA

MetaCyc:4-aminobutanoate degradation I
- H2O, water + NAD+ + Succinate semialdehyde => NADH + H+, proton + Succinate in the chloroplast. succinate-semialdehyde:NAD+ oxidoreductase (EC 1.2.1.16, 1.2.1.24), no gene assigned. Evidence and GPR from Uniprot or BRENDA
- alpha-Ketoglutarate, 2-Oxoglutarate + H+, proton + 4-Aminobutanoate <=> Glutamate + Succinate semialdehyde in the chloroplast. 4-aminobutanoate:2-oxoglutarate aminotransferase (EC 2.6.1.19), no gene assigned. Evidence and GPR from Uniprot or BRENDA

MetaCyc:4-aminobutanoate degradation IV
- H2O, water + NAD+ + Succinate semialdehyde => NADH + H+, proton + Succinate in the chloroplast. succinate-semialdehyde:NAD+ oxidoreductase (EC 1.2.1.16, 1.2.1.24), no gene assigned. Evidence and GPR from Uniprot or BRENDA

Tyrosine metabolism
- H2O, water + NAD+ + Succinate semialdehyde => NADH + H+, proton + Succinate in the chloroplast. succinate-semialdehyde:NAD+ oxidoreductase (EC 1.2.1.16, 1.2.1.24), no gene assigned. Evidence and GPR from Uniprot or BRENDA

MetaCyc:cyanide degradation
- Cysteine + Hydrogen cyanide <=> H+, proton + Hydrosulfide + 3-Cyano-L-alanine in the chloroplast. L-cysteine hydrogen-sulfide-lyase (adding HCN) (EC 4.4.1.9), no gene assigned. Evidence and GPR from Uniprot or BRENDA

MetaCyc:cyanide detoxification I
- Cysteine + Hydrogen cyanide <=> H+, proton + Hydrosulfide + 3-Cyano-L-alanine in the chloroplast. L-cysteine hydrogen-sulfide-lyase (adding HCN) (EC 4.4.1.9), no gene assigned. Evidence and GPR from Uniprot or BRENDA
- H2O, water + 3-Cyano-L-alanine => L-Asparagine in the chloroplast. L-asparagine hydro-lyase (3-cyanoalanine-forming) (EC 3.5.5.4, 4.2.1.65), no gene assigned. Evidence and GPR from Uniprot or BRENDA

MetaCyc:D-mannose degradation I
- 2 H+, proton + D-Mannose 6-phosphate <=> D-Fructose 6-phosphate in the chloroplast. D-mannose-6-phosphate aldose-ketose-isomerase (EC 5.3.1.8), no gene assigned. Evidence and GPR from Uniprot or BRENDA

MetaCyc:mannitol biosynthesis
- 2 H+, proton + D-Mannose 6-phosphate <=> D-Fructose 6-phosphate in the chloroplast. D-mannose-6-phosphate aldose-ketose-isomerase (EC 5.3.1.8), no gene assigned. Evidence and GPR from Uniprot or BRENDA

MetaCyc:mannitol degradation II
- 2 H+, proton + D-Mannose 6-phosphate <=> D-Fructose 6-phosphate in the chloroplast. D-mannose-6-phosphate aldose-ketose-isomerase (EC 5.3.1.8), no gene assigned. Evidence and GPR from Uniprot or BRENDA

MetaCyc:glycerol degradation I
- Adenosine 5-triphosphate + Glycerol <=> Adenosine 5-diphosphate + H+, proton + sn-Glycerol 3-phosphate in the chloroplast. ATP:glycerol 3-phosphotransferase (EC 2.7.1.30), no gene assigned. Evidence and GPR from Uniprot or BRENDA

MetaCyc:L-serine biosynthesis II
- Pyruvate + Serine + H+, proton <=> L-Alanine + Hydroxypyruvate in the chloroplast. L-serine:pyruvate aminotransferase (EC 2.6.1.51), no gene assigned. Evidence and GPR from Uniprot or BRENDA

MetaCyc:glycine biosynthesis
- L-Threonine <=> Glycine + Acetaldehyde in the chloroplast. L-threonine acetaldehyde-lyase (glycine-forming) (EC 4.1.2.48, 4.1.2.5), no gene assigned. Evidence and GPR from Uniprot or BRENDA

Propanoate metabolism
- H+, proton + [FA0705] CoA 3:1;O2 [Malonyl-Coenzyme A] => CO2, carbon dioxide + [FA0705] CoA 2:0 [Acetyl coenzyme A] in the chloroplast. malonyl-CoA carboxy-lyase (acetyl-CoA-forming) (EC 4.1.1.9), no gene assigned. Evidence and GPR from Uniprot or BRENDA